Citric Acid Cycle in Actinomyces neuii subsp neuii DSM 8576
Subsystem of EMBL GEMs Actinomyces neuii subsp neuii DSM 8576, a genome-scale metabolic model of Actinomyces neuii subsp neuii DSM 8576. It holds 8 reactions and 11 genes.
The model file names no subsystems; reactions are grouped by the subsystem or pathway that their identifiers have in BiGG, VMH, KEGG or MetaCyc, so a group may be only a fragment of its pathway.

- CoA + S Succinyldihydrolipoamide -> Succinyl-CoA + Dihydrolipoamide in the cytosol. Oxoglutarate dehydrogenase (dihydrolipoamide S-succinyltransferase) (EC 2.3.1.61), encoded by WP_024332234.1.
- ATP + CoA + Succinate <-> ADP + Phosphate + Succinyl-CoA in the cytosol. Succinyl-CoA synthetase (ADP-forming) (EC 6.2.1.5), encoded by WP_024331154.1 and WP_024331155.1.
- Fumarate + H2O <-> L-Malate in the cytosol. Fumarase (EC 4.2.1.2), encoded by WP_024330954.1.
- L-Malate + NAD+ <-> H+ + NADH + Oxaloacetate in the cytosol. Malate dehydrogenase (EC 1.1.1.37), encoded by WP_024331019.1 or WP_024331531.1 or WP_024332434.1.
- Acetyl-CoA + H2O + Oxaloacetate -> Citrate + CoA + H+ in the cytosol. Citrate synthase (EC 2.3.3.3), encoded by WP_024330993.1.
- Citrate <-> Isocitrate in the cytosol. Aconitase (EC 4.2.1.3), encoded by WP_024331654.1.
- Isocitrate + NADP+ <-> 2-Oxoglutarate + CO2 + NADPH in the cytosol. Isocitrate dehydrogenase (NADP) (EC 1.1.1.42), encoded by WP_024331023.1.
- 2-Oxoglutarate + H+ -> CO2 + Succinic semialdehyde in the cytosol. 2 oxoglutarate decarboxylase (EC 4.1.1.71), encoded by WP_024330924.1.